A KEGG organism pathway
Organism: Pampinifervens diazotrophicum (Prokaryotes > Bacteria > Aquificota > Pampinifervens)
Projected from a reference pathway through KEGG orthologs, so not all of it need apply to this organism.
Only part of this genome's gene assignments is listed here.

## Reaction sequence 1
1) Pyruvate <=> (S)-2-Acetolactate. (S)-2-Acetolactate + CO2 <=> 2 Pyruvate (R00226, EC 2.2.1.6). Catalysed by acetolactate synthase I/III small subunit: ilvN (IAE16_06085).
2) (S)-2-Acetolactate <=> 3-Hydroxy-3-methyl-2-oxobutanoic acid (R05071, EC 1.1.1.86). Catalysed by ketol-acid reductoisomerase: ilvC (IAE16_00395).
3) 3-Hydroxy-3-methyl-2-oxobutanoic acid <=> (R)-2,3-Dihydroxy-3-methylbutanoate. (R)-2,3-Dihydroxy-3-methylbutanoate + NADP+ <=> 3-Hydroxy-3-methyl-2-oxobutanoic acid + NADPH + H+ (R04440, EC 1.1.1.86). Catalysed by ketol-acid reductoisomerase: ilvC.
Alternative to steps 2-3: (S)-2-Acetolactate => (R)-2,3-Dihydroxy-3-methylbutanoate. (R)-2,3-Dihydroxy-3-methylbutanoate + NADP+ <=> (S)-2-Acetolactate + NADPH + H+ (R04439, EC 1.1.1.86). Catalysed by ketol-acid reductoisomerase: ilvC.
4) (R)-2,3-Dihydroxy-3-methylbutanoate <=> 3-Methyl-2-oxobutanoic acid. (R)-2,3-Dihydroxy-3-methylbutanoate <=> 3-Methyl-2-oxobutanoic acid + H2O (R04441, EC 4.2.1.9). Catalysed by dihydroxy-acid dehydratase: ilvD (IAE16_00945).
5) 3-Methyl-2-oxobutanoic acid <=> L-Valine. L-Valine + 2-Oxoglutarate <=> 3-Methyl-2-oxobutanoic acid + L-Glutamate (R01214, EC 2.6.1.42). Catalysed by branched-chain amino acid aminotransferase: ilvE (IAE16_02430).
6) New starting compound: 2-Oxobutanoate <=> (S)-2-Aceto-2-hydroxybutanoate. Pyruvate + 2-Oxobutanoate <=> (S)-2-Aceto-2-hydroxybutanoate + CO2 (R08648, EC 2.2.1.6). Catalysed by acetolactate synthase I/III small subunit: ilvN.
7) (S)-2-Aceto-2-hydroxybutanoate <=> (R)-3-Hydroxy-3-methyl-2-oxopentanoate (R05069, EC 1.1.1.86). Catalysed by ketol-acid reductoisomerase: ilvC.
8) (R)-3-Hydroxy-3-methyl-2-oxopentanoate <=> (R)-2,3-Dihydroxy-3-methylpentanoate. (R)-2,3-Dihydroxy-3-methylpentanoate + NADP+ <=> (R)-3-Hydroxy-3-methyl-2-oxopentanoate + NADPH + H+ (R05068, EC 1.1.1.86). Catalysed by ketol-acid reductoisomerase: ilvC.
9) (R)-2,3-Dihydroxy-3-methylpentanoate <=> (S)-3-Methyl-2-oxopentanoic acid. (R)-2,3-Dihydroxy-3-methylpentanoate <=> (S)-3-Methyl-2-oxopentanoic acid + H2O (R05070, EC 4.2.1.9). Catalysed by dihydroxy-acid dehydratase: ilvD.
10) (S)-3-Methyl-2-oxopentanoic acid <=> L-Isoleucine. L-Isoleucine + 2-Oxoglutarate <=> (S)-3-Methyl-2-oxopentanoic acid + L-Glutamate (R02199, EC 2.6.1.42). Catalysed by branched-chain amino acid aminotransferase: ilvE.

## Reaction sequence 2 (genes listed for only part of it)
1) L-Aspartate <=> 4-Phospho-L-aspartate. ATP + L-Aspartate <=> ADP + 4-Phospho-L-aspartate (R00480, EC 2.7.2.4). Catalysed by aspartate kinase: IAE16_09470.
2) 4-Phospho-L-aspartate <=> L-Aspartate 4-semialdehyde. L-Aspartate 4-semialdehyde + Orthophosphate + NADP+ <=> 4-Phospho-L-aspartate + NADPH + H+ (R02291, EC 1.2.1.11). Catalysed by aspartate-semialdehyde dehydrogenase: asd (IAE16_04820).
3) L-Aspartate 4-semialdehyde <=> (2S,4S)-4-Hydroxy-2,3,4,5-tetrahydrodipicolinate. L-Aspartate 4-semialdehyde + Pyruvate <=> (2S,4S)-4-Hydroxy-2,3,4,5-tetrahydrodipicolinate + H2O (R10147, EC 4.3.3.7). Catalysed by 4-hydroxy-tetrahydrodipicolinate synthase: dapA (IAE16_09415).
4) (2S,4S)-4-Hydroxy-2,3,4,5-tetrahydrodipicolinate <=> 2,3,4,5-Tetrahydrodipicolinate. 2,3,4,5-Tetrahydrodipicolinate + NAD+ + H2O <=> (2S,4S)-4-Hydroxy-2,3,4,5-tetrahydrodipicolinate + NADH + H+ (R04198, EC 1.17.1.8). Catalysed by 4-hydroxy-tetrahydrodipicolinate reductase: dapB (IAE16_05915). Alternatively: 2,3,4,5-Tetrahydrodipicolinate + NADP+ + H2O <=> (2S,4S)-4-Hydroxy-2,3,4,5-tetrahydrodipicolinate + NADPH + H+ (R04199, EC 1.17.1.8). Catalysed by 4-hydroxy-tetrahydrodipicolinate reductase: dapB.
5) 2,3,4,5-Tetrahydrodipicolinate <=> LL-2,6-Diaminoheptanedioate. Reaction R07613.
6) LL-2,6-Diaminoheptanedioate <=> meso-2,6-Diaminoheptanedioate (R02735, EC 5.1.1.7). Catalysed by diaminopimelate epimerase: dapF (IAE16_09235).
7) meso-2,6-Diaminoheptanedioate <=> L-Lysine. meso-2,6-Diaminoheptanedioate <=> L-Lysine + CO2 (R00451, EC 4.1.1.20). Catalysed by diaminopimelate decarboxylase: lysA (IAE16_08855).

## Reaction sequence 3
1) 3-Methyl-2-oxobutanoic acid + Acetyl-CoA <=> alpha-Isopropylmalate. alpha-Isopropylmalate + CoA <=> Acetyl-CoA + 3-Methyl-2-oxobutanoic acid + H2O (R01213, EC 2.3.3.13). Catalysed by 2-isopropylmalate synthase: leuA (IAE16_03565), cimA (IAE16_04280).
2) alpha-Isopropylmalate <=> (2R,3S)-3-Isopropylmalate. alpha-Isopropylmalate <=> 2-Isopropylmaleate + H2O (R03968, EC 4.2.1.33). Catalysed by 3-isopropylmalate/(R)-2-methylmalate dehydratase large subunit: leuC (IAE16_02455); 3-isopropylmalate/(R)-2-methylmalate dehydratase small subunit: leuD (IAE16_05295). Then: (2R,3S)-3-Isopropylmalate <=> 2-Isopropylmaleate + H2O (R04001, EC 4.2.1.33). Catalysed by 3-isopropylmalate/(R)-2-methylmalate dehydratase large subunit: leuC; 3-isopropylmalate/(R)-2-methylmalate dehydratase small subunit: leuD.
3) (2R,3S)-3-Isopropylmalate => 4-Methyl-2-oxopentanoate. (2R,3S)-3-Isopropylmalate + NAD+ <=> (2S)-2-Isopropyl-3-oxosuccinate + NADH + H+ (R04426, EC 1.1.1.85). Catalysed by 3-isopropylmalate dehydrogenase: leuB (IAE16_01385). Then: 4-Methyl-2-oxopentanoate + CO2 <=> (2S)-2-Isopropyl-3-oxosuccinate (R01652). Non-enzymatic.

## Reaction sequence 4 (genes listed for only part of it)
1) Chorismate <=> Anthranilate. Chorismate + Ammonia <=> Anthranilate + Pyruvate + H2O (R00985, EC 4.1.3.27). Catalysed by anthranilate synthase component I: trpE (IAE16_09255). Alternatively: Chorismate + L-Glutamine <=> Anthranilate + Pyruvate + L-Glutamate (R00986, EC 4.1.3.27). Catalysed by anthranilate synthase component I: trpE.
2) Anthranilate <=> N-(5-Phospho-D-ribosyl)anthranilate. Reaction R01073.
3) N-(5-Phospho-D-ribosyl)anthranilate <=> 1-(2-Carboxyphenylamino)-1-deoxy-D-ribulose 5-phosphate. Reaction R03509.
4) 1-(2-Carboxyphenylamino)-1-deoxy-D-ribulose 5-phosphate <=> Indoleglycerol phosphate. Reaction R03508.
5) Indoleglycerol phosphate <=> L-Tryptophan. L-Serine + Indoleglycerol phosphate <=> L-Tryptophan + D-Glyceraldehyde 3-phosphate + H2O (R02722, EC 4.2.1.20). Catalysed by tryptophan synthase alpha chain: trpA (IAE16_02000); tryptophan synthase beta chain: IAE16_02890.

## Reaction sequence 5 (genes listed for only part of it)
1) 5-Phospho-alpha-D-ribose 1-diphosphate <=> 1-(5-Phospho-D-ribosyl)-ATP. 1-(5-Phospho-D-ribosyl)-ATP + Diphosphate <=> ATP + 5-Phospho-alpha-D-ribose 1-diphosphate (R01071, EC 2.4.2.17). Catalysed by ATP phosphoribosyltransferase: hisG (IAE16_09535).
2) 1-(5-Phospho-D-ribosyl)-ATP <=> Phosphoribosyl-AMP. 1-(5-Phospho-D-ribosyl)-ATP + H2O <=> Phosphoribosyl-AMP + Diphosphate (R04035, EC 3.6.1.31). Catalysed by phosphoribosyl-AMP cyclohydrolase / phosphoribosyl-ATP pyrophosphohydrolase: hisIE (IAE16_04115).
3) Phosphoribosyl-AMP <=> 5-(5-Phospho-D-ribosylaminoformimino)-1-(5-phosphoribosyl)-imidazole-4-carboxamide. Phosphoribosyl-AMP + H2O <=> 5-(5-Phospho-D-ribosylaminoformimino)-1-(5-phosphoribosyl)-imidazole-4-carboxamide (R04037, EC 3.5.4.19). Catalysed by phosphoribosyl-AMP cyclohydrolase / phosphoribosyl-ATP pyrophosphohydrolase: hisIE.
4) 5-(5-Phospho-D-ribosylaminoformimino)-1-(5-phosphoribosyl)-imidazole-4-carboxamide <=> N-(5'-Phospho-D-1'-ribulosylformimino)-5-amino-1-(5''-phospho-D-ribosyl)-4-imidazolecarboxamide. Reaction R04640.
5) N-(5'-Phospho-D-1'-ribulosylformimino)-5-amino-1-(5''-phospho-D-ribosyl)-4-imidazolecarboxamide <=> D-erythro-1-(Imidazol-4-yl)glycerol 3-phosphate. N-(5'-Phospho-D-1'-ribulosylformimino)-5-amino-1-(5''-phospho-D-ribosyl)-4-imidazolecarboxamide + L-Glutamine <=> D-erythro-1-(Imidazol-4-yl)glycerol 3-phosphate + 1-(5'-Phosphoribosyl)-5-amino-4-imidazolecarboxamide + L-Glutamate (R04558, EC 4.3.2.10). Catalysed by imidazole glycerol-phosphate synthase subunit HisF: hisF (IAE16_09165); imidazole glycerol-phosphate synthase subunit HisH: hisH (IAE16_07305).
6) D-erythro-1-(Imidazol-4-yl)glycerol 3-phosphate <=> 3-(Imidazol-4-yl)-2-oxopropyl phosphate. Reaction R03457.
7) 3-(Imidazol-4-yl)-2-oxopropyl phosphate <=> L-Histidinol phosphate. L-Histidinol phosphate + 2-Oxoglutarate <=> 3-(Imidazol-4-yl)-2-oxopropyl phosphate + L-Glutamate (R03243, EC 2.6.1.9). Catalysed by histidinol-phosphate aminotransferase: hisC (IAE16_06415).
8) L-Histidinol phosphate <=> L-Histidinol. Reaction R03013.
9) L-Histidinol <=> L-Histidinal. L-Histidinol + NAD+ <=> L-Histidinal + NADH + H+ (R03012, EC 1.1.1.23). Catalysed by histidinol dehydrogenase: hisD (IAE16_07810).
10) L-Histidinal <=> L-Histidine. L-Histidinal + H2O + NAD+ <=> L-Histidine + NADH + H+ (R01163, EC 1.1.1.23). Catalysed by histidinol dehydrogenase: hisD.

## Reaction sequence 6 (genes listed for only part of it)
1) L-Glutamate <=> L-Glutamyl-tRNA(Glu). Reaction R05578.
2) L-Glutamyl-tRNA(Glu) <=> (S)-4-Amino-5-oxopentanoate. L-Glutamyl-tRNA(Glu) + NADPH + H+ <=> (S)-4-Amino-5-oxopentanoate + tRNA(Glu) + NADP+ (R04109, EC 1.2.1.70). Catalysed by glutamyl-tRNA reductase: hemA (IAE16_08795).
3) (S)-4-Amino-5-oxopentanoate <=> 5-Aminolevulinate. Reaction R02272.
4) 5-Aminolevulinate <=> Porphobilinogen. 2 5-Aminolevulinate <=> Porphobilinogen + 2 H2O (R00036, EC 4.2.1.24). Catalysed by porphobilinogen synthase: hemB (IAE16_09055).
5) Porphobilinogen <=> Hydroxymethylbilane. 4 Porphobilinogen + H2O <=> Hydroxymethylbilane + 4 Ammonia (R00084, EC 2.5.1.61). Catalysed by hydroxymethylbilane synthase: hemC (IAE16_09040).
6) Hydroxymethylbilane <=> Uroporphyrinogen III. Reaction R03165.
7) Uroporphyrinogen III <=> Coproporphyrinogen III. Uroporphyrinogen III <=> Coproporphyrinogen III + 4 CO2 (R03197, EC 4.1.1.37). Catalysed by uroporphyrinogen decarboxylase: hemE (IAE16_09240).
8) Coproporphyrinogen III <=> Protoporphyrinogen IX. Coproporphyrinogen III + 2 S-Adenosyl-L-methionine <=> Protoporphyrinogen IX + 2 CO2 + 2 L-Methionine + 2 5'-Deoxyadenosine (R06895, EC 1.3.98.3). Catalysed by oxygen-independent coproporphyrinogen III oxidase: hemN (IAE16_00890).
9) Protoporphyrinogen IX <=> Protoporphyrin. Protoporphyrinogen IX + 3 Oxygen <=> Protoporphyrin + 3 Hydrogen peroxide (R03222, EC 1.3.3.4). Catalysed by protoporphyrinogen/coproporphyrinogen III oxidase: hemG (IAE16_02465).
10) Protoporphyrin <=> Heme. Protoporphyrin + Fe2+ <=> Heme + 2 H+ (R00310, EC 4.98.1.1). Catalysed by protoporphyrin/coproporphyrin ferrochelatase: hemH (IAE16_03860).

## Reaction sequence 7 (genes listed for only part of it)
1) D-Glyceraldehyde 3-phosphate + Pyruvate <=> 1-Deoxy-D-xylulose 5-phosphate. Reaction R05636.
2) 1-Deoxy-D-xylulose 5-phosphate <=> 2-C-Methyl-D-erythritol 4-phosphate. 2-C-Methyl-D-erythritol 4-phosphate + NADP+ <=> 1-Deoxy-D-xylulose 5-phosphate + NADPH + H+ (R05688, EC 1.1.1.267). Catalysed by 1-deoxy-D-xylulose-5-phosphate reductoisomerase: dxr (IAE16_04410).
3) 2-C-Methyl-D-erythritol 4-phosphate <=> 4-(Cytidine 5'-diphospho)-2-C-methyl-D-erythritol. Reaction R05633.
4) 4-(Cytidine 5'-diphospho)-2-C-methyl-D-erythritol <=> 2-Phospho-4-(cytidine 5'-diphospho)-2-C-methyl-D-erythritol. 4-(Cytidine 5'-diphospho)-2-C-methyl-D-erythritol + ATP <=> 2-Phospho-4-(cytidine 5'-diphospho)-2-C-methyl-D-erythritol + ADP (R05634, EC 2.7.1.148). Catalysed by 4-diphosphocytidyl-2-C-methyl-D-erythritol kinase: ispE (IAE16_04445).
5) 2-Phospho-4-(cytidine 5'-diphospho)-2-C-methyl-D-erythritol <=> 2-C-Methyl-D-erythritol 2,4-cyclodiphosphate. 2-Phospho-4-(cytidine 5'-diphospho)-2-C-methyl-D-erythritol <=> 2-C-Methyl-D-erythritol 2,4-cyclodiphosphate + CMP (R05637, EC 4.6.1.12). Catalysed by 2-C-methyl-D-erythritol 2,4-cyclodiphosphate synthase: ispF (IAE16_00420).
6) 2-C-Methyl-D-erythritol 2,4-cyclodiphosphate <=> 1-Hydroxy-2-methyl-2-butenyl 4-diphosphate. 2-C-Methyl-D-erythritol 2,4-cyclodiphosphate + 2 Reduced ferredoxin <=> 1-Hydroxy-2-methyl-2-butenyl 4-diphosphate + H2O + 2 Oxidized ferredoxin (R08689, EC 1.17.7.1). Catalysed by (E)-4-hydroxy-3-methylbut-2-enyl-diphosphate synthase: ispG (IAE16_00100). Alternatively: 1-Hydroxy-2-methyl-2-butenyl 4-diphosphate + H2O + Oxidized flavodoxin <=> 2-C-Methyl-D-erythritol 2,4-cyclodiphosphate + Reduced flavodoxin (R10859, EC 1.17.7.3). Catalysed by (E)-4-hydroxy-3-methylbut-2-enyl-diphosphate synthase: ispG.
7) 1-Hydroxy-2-methyl-2-butenyl 4-diphosphate <=> Isopentenyl diphosphate. Reaction R05884.
8) Isopentenyl diphosphate <=> Dimethylallyl diphosphate. Reaction R01123.

## Reaction sequence 8 (genes listed for only part of it)
1) Phosphoenolpyruvate + D-Erythrose 4-phosphate <=> 2-Dehydro-3-deoxy-D-arabino-heptonate 7-phosphate. Reaction R01826.
2) 2-Dehydro-3-deoxy-D-arabino-heptonate 7-phosphate <=> 3-Dehydroquinate. Reaction R03083.
3) 3-Dehydroquinate <=> 3-Dehydroshikimate. 3-Dehydroquinate <=> 3-Dehydroshikimate + H2O (R03084, EC 4.2.1.10). Catalysed by 3-dehydroquinate dehydratase I: aroD (IAE16_06990).
4) 3-Dehydroshikimate <=> Shikimate. Reaction R02413.
5) Shikimate <=> Shikimate 3-phosphate. ATP + Shikimate <=> ADP + Shikimate 3-phosphate (R02412, EC 2.7.1.71). Catalysed by shikimate kinase: IAE16_08945.
6) Shikimate 3-phosphate <=> 5-O-(1-Carboxyvinyl)-3-phosphoshikimate. Phosphoenolpyruvate + Shikimate 3-phosphate <=> Orthophosphate + 5-O-(1-Carboxyvinyl)-3-phosphoshikimate (R03460, EC 2.5.1.19). Catalysed by 3-phosphoshikimate 1-carboxyvinyltransferase: aroA (IAE16_02760).
7) 5-O-(1-Carboxyvinyl)-3-phosphoshikimate <=> Chorismate. 5-O-(1-Carboxyvinyl)-3-phosphoshikimate <=> Chorismate + Orthophosphate (R01714, EC 4.2.3.5). Catalysed by chorismate synthase: aroC (IAE16_06880).

## Reaction sequence 9 (genes listed for only part of it)
1) L-Aspartate <=> 4-Phospho-L-aspartate. Reaction R00480 (IAE16_09470), as in step 1 of reaction sequence 2.
2) 4-Phospho-L-aspartate <=> L-Aspartate 4-semialdehyde. Reaction R02291 (asd), as in step 2 of reaction sequence 2.
3) L-Aspartate 4-semialdehyde <=> L-Homoserine. Reaction R01773 or R01775.
4) L-Homoserine <=> O-Phospho-L-homoserine. ATP + L-Homoserine <=> ADP + O-Phospho-L-homoserine (R01771, EC 2.7.1.39). Catalysed by homoserine kinase: thrB (IAE16_00755).
5) O-Phospho-L-homoserine <=> L-Threonine. O-Phospho-L-homoserine + H2O <=> L-Threonine + Orthophosphate (R01466, EC 4.2.3.1). Catalysed by threonine synthase: thrC (IAE16_04770), thrC (IAE16_06635).

## Reaction sequence 10 (genes listed for only part of it)
1) Ammonia <=> L-Glutamine. ATP + L-Glutamate + Ammonia <=> ADP + Orthophosphate + L-Glutamine (R00253, EC 6.3.1.2). Catalysed by glutamine synthetase: glnA (IAE16_07610).
2) L-Glutamine <=> Carbamoyl phosphate. 2 ATP + L-Glutamine + HCO3- + H2O <=> 2 ADP + Orthophosphate + L-Glutamate + Carbamoyl phosphate (R00575, EC 6.3.5.5). Catalysed by carbamoyl-phosphate synthase large subunit: carB (IAE16_04980), carB (IAE16_07970); carbamoyl-phosphate synthase small subunit: carA (IAE16_02075).
3) Carbamoyl phosphate <=> L-Citrulline. Carbamoyl phosphate + L-Ornithine <=> Orthophosphate + L-Citrulline (R01398, EC 2.1.3.3). Catalysed by ornithine carbamoyltransferase: argF (IAE16_02855).
4) L-Citrulline <=> N-(L-Arginino)succinate. Reaction R01954.
5) N-(L-Arginino)succinate <=> L-Arginine. N-(L-Arginino)succinate <=> Fumarate + L-Arginine (R01086, EC 4.3.2.1). Catalysed by argininosuccinate lyase: argH (IAE16_01130).
6) L-Arginine <=> CO2 + Ammonia. Reaction R13308.

## Reaction sequence 11 (genes listed for only part of it)
1) L-Valine <=> 3-Methyl-2-oxobutanoic acid. Reaction R01214 (ilvE), as in step 5 of reaction sequence 1.
2) 3-Methyl-2-oxobutanoic acid <=> 2-Dehydropantoate. 5,10-Methylenetetrahydrofolate + 3-Methyl-2-oxobutanoic acid + H2O <=> Tetrahydrofolate + 2-Dehydropantoate (R01226, EC 2.1.2.11). Catalysed by 3-methyl-2-oxobutanoate hydroxymethyltransferase: panB (IAE16_05825).
3) 2-Dehydropantoate <=> (R)-Pantoate. Reaction R02472.
4) New starting compound: L-Aspartate <=> beta-Alanine. Reaction R00489.
5) (R)-Pantoate + beta-Alanine <=> Pantothenate. ATP + (R)-Pantoate + beta-Alanine <=> AMP + Diphosphate + Pantothenate (R02473, EC 6.3.2.1). Catalysed by pantoate--beta-alanine ligase: panC (IAE16_03925).

## Further reactions
Glycolate + Oxygen <=> Glyoxylate + Hydrogen peroxide (R00475, EC 1.1.3.15). Catalysed by glycolate dehydrogenase FAD-linked subunit: IAE16_01040.
Glycine <=> Ammonia. Glycine + Tetrahydrofolate + NAD+ <=> 5,10-Methylenetetrahydrofolate + Ammonia + CO2 + NADH + H+ (R01221, EC 1.4.1.27). Catalysed by glycine cleavage system P protein (glycine dehydrogenase) subunit 1: gcvPA (IAE16_02335); glycine cleavage system T protein (aminomethyltransferase): gcvT (IAE16_03755).
2,5-Diamino-6-(5-phospho-D-ribosylamino)pyrimidin-4(3H)-one <=> 5-Amino-6-(5'-phosphoribosylamino)uracil. 2,5-Diamino-6-(5-phospho-D-ribosylamino)pyrimidin-4(3H)-one + H2O <=> 5-Amino-6-(5'-phosphoribosylamino)uracil + Ammonia (R03459, EC 3.5.4.26). Catalysed by diaminohydroxyphosphoribosylaminopyrimidine deaminase / 5-amino-6-(5-phosphoribosylamino)uracil reductase: ribD (IAE16_04315).
5-Amino-6-(5'-phosphoribosylamino)uracil <=> 5-Amino-6-(5'-phospho-D-ribitylamino)uracil. 5-Amino-6-(5'-phospho-D-ribitylamino)uracil + NADP+ <=> 5-Amino-6-(5'-phosphoribosylamino)uracil + NADPH + H+ (R03458, EC 1.1.1.193). Catalysed by diaminohydroxyphosphoribosylaminopyrimidine deaminase / 5-amino-6-(5-phosphoribosylamino)uracil reductase: ribD.
5-Amino-6-(1-D-ribitylamino)uracil + L-3,4-Dihydroxybutan-2-one 4-phosphate <=> 6,7-Dimethyl-8-(D-ribityl)lumazine. 5-Amino-6-(1-D-ribitylamino)uracil + L-3,4-Dihydroxybutan-2-one 4-phosphate <=> 6,7-Dimethyl-8-(D-ribityl)lumazine + 2 H2O + Orthophosphate (R04457, EC 2.5.1.78). Catalysed by 6,7-dimethyl-8-ribityllumazine synthase: ribH (IAE16_03930).
4-Hydroxybenzoate + all-trans-Polyprenyl diphosphate <=> 4-Hydroxy-3-polyprenylbenzoate. all-trans-Polyprenyl diphosphate + 4-Hydroxybenzoate <=> 4-Hydroxy-3-polyprenylbenzoate + Diphosphate (R05000, EC 2.5.1.39). Catalysed by 4-hydroxybenzoate polyprenyltransferase: ubiA (IAE16_05360).
D-Fructose 6-phosphate <=> D-Mannose 6-phosphate. D-Mannose 6-phosphate <=> D-Fructose 6-phosphate (R00772, EC 5.3.1.8). Catalysed by glucose/mannose-6-phosphate isomerase: IAE16_02910.
Anthraniloyl-CoA <=> 2-Methylquinolin-4-ol. Anthraniloyl-CoA + 2 Malonyl-CoA <=> 2-Methylquinolin-4-ol + 3 CO2 + 3 CoA (R12049, EC 2.3.1.-). Catalysed by acyl carrier protein: acpP (IAE16_05330).
Indoleglycerol phosphate <=> Indole. Indoleglycerol phosphate <=> Indole + D-Glyceraldehyde 3-phosphate (R02340, EC 4.2.1.20). Catalysed by tryptophan synthase alpha chain: trpA; tryptophan synthase beta chain: IAE16_02890.
ADP-glucose <=> Amylose. ADP-glucose + Amylose <=> ADP + Amylose (R02421, EC 2.4.1.21). Catalysed by starch synthase: glgA (IAE16_03910).
Chorismate <=> Prephenate (R01715, EC 5.4.99.5). Catalysed by chorismate mutase / prephenate dehydratase: pheA (IAE16_00960).
Prephenate <=> Phenylpyruvate. Prephenate <=> Phenylpyruvate + H2O + CO2 (R01373, EC 4.2.1.51). Catalysed by chorismate mutase / prephenate dehydratase: pheA.
Phenylpyruvate <=> L-Phenylalanine. L-Phenylalanine + 2-Oxoglutarate <=> Phenylpyruvate + L-Glutamate (R00694, EC 2.6.1.1, 2.6.1.9). Catalysed by aspartate aminotransferase: IAE16_07530; histidinol-phosphate aminotransferase: hisC.
L-Arogenate <=> L-Phenylalanine. L-Arogenate <=> L-Phenylalanine + H2O + CO2 (R00691, EC 4.2.1.51). Catalysed by chorismate mutase / prephenate dehydratase: pheA.
trans,trans-Farnesyl diphosphate <=> di-trans,poly-cis-Undecaprenyl diphosphate. trans,trans-Farnesyl diphosphate + 8 Isopentenyl diphosphate <=> di-trans,poly-cis-Undecaprenyl diphosphate + 8 Diphosphate (R06447, EC 2.5.1.31). Catalysed by undecaprenyl diphosphate synthase: uppS (IAE16_04380).
Acetyl-CoA <=> Malonyl-CoA. ATP + Acetyl-CoA + HCO3- <=> ADP + Orthophosphate + Malonyl-CoA (R00742, EC 6.4.1.2). Catalysed by acetyl-CoA carboxylase, biotin carboxylase subunit: accC (IAE16_09365); acetyl-CoA carboxylase carboxyl transferase subunit beta: accD (IAE16_04125); acetyl-CoA carboxylase biotin carboxyl carrier protein: accB (IAE16_01990).
Acetate <=> Acetyl-CoA. ATP + Acetate + CoA <=> AMP + Diphosphate + Acetyl-CoA (R00235, EC 6.2.1.1). Catalysed by acetyl-CoA synthetase: acs (IAE16_00835).
L-Aspartate <=> Oxaloacetate. L-Aspartate + 2-Oxoglutarate <=> Oxaloacetate + L-Glutamate (R00355, EC 2.6.1.1). Catalysed by aspartate aminotransferase: IAE16_07530.
Pyruvate <=> Acetyl-CoA. Pyruvate + CoA + NAD+ <=> Acetyl-CoA + CO2 + NADH + H+ (R00209, EC 1.2.1.104). Catalysed by pyruvate dehydrogenase E1 component subunit alpha: IAE16_02155.
L-Tyrosine <=> 3-(4-Hydroxyphenyl)pyruvate. L-Tyrosine + 2-Oxoglutarate <=> 3-(4-Hydroxyphenyl)pyruvate + L-Glutamate (R00734, EC 2.6.1.1, 2.6.1.9). Catalysed by aspartate aminotransferase: IAE16_07530; histidinol-phosphate aminotransferase: hisC.
Dimethylallyl diphosphate <=> tRNA containing 6-isopentenyladenosine. Dimethylallyl diphosphate + tRNA adenine <=> Diphosphate + tRNA containing 6-isopentenyladenosine (R01122, EC 2.5.1.75). Catalysed by tRNA dimethylallyltransferase: miaA (IAE16_01965).
3-[(1-Carboxyvinyl)oxy]benzoate <=> 6-Amino-6-deoxyfutalosine. S-Adenosyl-L-methionine + 3-[(1-Carboxyvinyl)oxy]benzoate + H2O <=> 6-Amino-6-deoxyfutalosine + L-Methionine + HCO3- (R10667, EC 2.5.1.120). Catalysed by aminodeoxyfutalosine synthase: mqnE (IAE16_07690).
Dehypoxanthine futalosine <=> Cyclic dehypoxanthine futalosine. Dehypoxanthine futalosine + S-Adenosyl-L-methionine <=> Cyclic dehypoxanthine futalosine + 5'-Deoxyadenosine + L-Methionine (R08588, EC 1.21.98.1). Catalysed by cyclic dehypoxanthinyl futalosine synthase: mqnC (IAE16_06290).
L-Glutamate <=> 2-Oxoglutarate. 2 L-Glutamate + NADP+ <=> L-Glutamine + 2-Oxoglutarate + NADPH + H+ (R00114, EC 1.4.1.13). Catalysed by glutamate synthase (NADPH) large chain: gltB (IAE16_04215); glutamate synthase (NADPH) small chain: gltA (IAE16_08055).
L-Glutamate <=> L-Glutamyl 5-phosphate. ATP + L-Glutamate <=> ADP + L-Glutamyl 5-phosphate (R00239, EC 2.7.2.11). Catalysed by glutamate 5-kinase: proB (IAE16_06130).
N-Acetyl-L-glutamate <=> N-Acetyl-L-glutamate 5-phosphate. ATP + N-Acetyl-L-glutamate <=> ADP + N-Acetyl-L-glutamate 5-phosphate (R02649, EC 2.7.2.8). Catalysed by acetylglutamate kinase: argB (IAE16_00200).
Uroporphyrinogen I <=> Coproporphyrinogen I. Uroporphyrinogen I <=> Coproporphyrinogen I + 4 CO2 (R04972, EC 4.1.1.37). Catalysed by uroporphyrinogen decarboxylase: hemE.
Coproporphyrinogen III <=> Coproporphyrin III. Coproporphyrinogen III + 3 Oxygen <=> Coproporphyrin III + 3 Hydrogen peroxide (R04178, EC 1.3.3.15). Catalysed by protoporphyrinogen/coproporphyrinogen III oxidase: hemG.
Heme <=> Heme O. Heme + H2O + trans,trans-Farnesyl diphosphate <=> Heme O + Diphosphate (R07411, EC 2.5.1.141). Catalysed by heme o synthase: cyoE (IAE16_06320).
3-Phospho-D-glycerate <=> 3-Phosphonooxypyruvate. 3-Phospho-D-glycerate + NAD+ <=> 3-Phosphonooxypyruvate + NADH + H+ (R01513, EC 1.1.1.95). Catalysed by D-3-phosphoglycerate dehydrogenase / 2-oxoglutarate reductase: serA (IAE16_09730).
2-(2'-Methylthio)ethylmalic acid <=> 3-(2'-Methylthio)ethylmalic acid (R08620, EC 4.2.1.170). Catalysed by 3-isopropylmalate/(R)-2-methylmalate dehydratase large subunit: leuC.
2-Oxo-5-methylthiopentanoic acid <=> Homomethionine. 2-Oxo-5-methylthiopentanoic acid + L-Amino acid <=> Homomethionine + 2-Oxo acid (R08622, EC 2.6.1.-). Catalysed by branched-chain amino acid aminotransferase: ilvE.
L-Homocysteine <=> L-Methionine. 5-Methyltetrahydropteroyltri-L-glutamate + L-Homocysteine <=> Tetrahydropteroyltri-L-glutamate + L-Methionine (R04405, EC 2.1.1.14). Catalysed by 5-methyltetrahydropteroyltriglutamate--homocysteine methyltransferase: metE (IAE16_05410).
2-Phospho-D-glycerate <=> Phosphoenolpyruvate. 2-Phospho-D-glycerate <=> Phosphoenolpyruvate + H2O (R00658, EC 4.2.1.11). Catalysed by enolase 1/2/3: eno (IAE16_04365).
Ammonia <=> L-Glutamine. L-Glutamine + H2O <=> L-Glutamate + Ammonia (R00256, EC 3.5.1.2, 6.3.5.5). Catalysed by carbamoyl-phosphate synthase large subunit: carB; carbamoyl-phosphate synthase small subunit: carA; phosphoribosylformylglycinamidine synthase subunit PurQ / glutaminase: purQ (IAE16_09015).
L-Proline <=> (S)-1-Pyrroline-5-carboxylate. L-Proline + NAD+ <=> (S)-1-Pyrroline-5-carboxylate + NADH + H+ (R01248, EC 1.5.1.2). Catalysed by pyrroline-5-carboxylate reductase: proC (IAE16_05685).
L-Proline <=> (S)-1-Pyrroline-5-carboxylate. L-Proline + NADP+ <=> (S)-1-Pyrroline-5-carboxylate + NADPH + H+ (R01251, EC 1.5.1.2). Catalysed by pyrroline-5-carboxylate reductase: proC.
ADP <=> ATP. ATP + NDP <=> ADP + Nucleoside triphosphate (R00331, EC 2.7.4.6). Catalysed by nucleoside-diphosphate kinase: ndk (IAE16_03855).
N-Acetyl-L-glutamate 5-semialdehyde <=> N-Acetyl-L-glutamate 5-phosphate. N-Acetyl-L-glutamate 5-semialdehyde + Orthophosphate + NADP+ <=> N-Acetyl-L-glutamate 5-phosphate + NADPH + H+ (R03443, EC 1.2.1.38). Catalysed by N-acetyl-gamma-glutamyl-phosphate reductase: argC (IAE16_02220).
S-Adenosylmethioninamine + Putrescine <=> Spermidine. S-Adenosylmethioninamine + Putrescine <=> 5'-Methylthioadenosine + Spermidine (R01920, EC 2.5.1.16). Catalysed by spermidine synthase: speE (IAE16_02555).
D-Fructose 1,6-bisphosphate <=> Glycerone phosphate + D-Glyceraldehyde 3-phosphate (R01068, EC 4.1.2.13). Catalysed by fructose 1,6-bisphosphate aldolase/phosphatase: fbp (IAE16_09125); fructose-bisphosphate aldolase / 2-amino-3,7-dideoxy-D-threo-hept-6-ulosonate synthase: IAE16_05120.
D-Glyceraldehyde 3-phosphate <=> Glycerone phosphate (R01015, EC 5.3.1.1). Catalysed by triosephosphate isomerase (TIM): tpiA (IAE16_03745).
D-Glyceraldehyde 3-phosphate <=> 3-Phospho-D-glyceroyl phosphate. D-Glyceraldehyde 3-phosphate + Orthophosphate + NAD+ <=> 3-Phospho-D-glyceroyl phosphate + NADH + H+ (R01061, EC 1.2.1.12). Catalysed by glyceraldehyde 3-phosphate dehydrogenase (phosphorylating): gap (IAE16_09265).
D-Glyceraldehyde 3-phosphate + D-Fructose 6-phosphate <=> D-Erythrose 4-phosphate + D-Xylulose 5-phosphate. D-Fructose 6-phosphate + D-Glyceraldehyde 3-phosphate <=> D-Erythrose 4-phosphate + D-Xylulose 5-phosphate (R01067, EC 2.2.1.1). Catalysed by transketolase: tkt (IAE16_05405).
D-Glyceraldehyde 3-phosphate + Sedoheptulose 7-phosphate <=> D-Xylulose 5-phosphate + D-Ribose 5-phosphate. Sedoheptulose 7-phosphate + D-Glyceraldehyde 3-phosphate <=> D-Ribose 5-phosphate + D-Xylulose 5-phosphate (R01641, EC 2.2.1.1). Catalysed by transketolase: tkt.
D-Ribose 5-phosphate <=> 5-Phospho-alpha-D-ribose 1-diphosphate. ATP + D-Ribose 5-phosphate <=> AMP + 5-Phospho-alpha-D-ribose 1-diphosphate (R01049, EC 2.7.6.1). Catalysed by ribose-phosphate pyrophosphokinase: IAE16_04435.
D-Ribose 5-phosphate <=> D-Ribulose 5-phosphate (R01056, EC 5.3.1.6). Catalysed by ribose 5-phosphate isomerase B: rpiB (IAE16_03820).
D-Glyceraldehyde 3-phosphate + Sedoheptulose 7-phosphate <=> D-Erythrose 4-phosphate + D-Fructose 6-phosphate. Sedoheptulose 7-phosphate + D-Glyceraldehyde 3-phosphate <=> D-Erythrose 4-phosphate + D-Fructose 6-phosphate (R08575, EC 2.2.1.2). Catalysed by transaldolase: fsa (IAE16_01870).
D-Fructose 6-phosphate <=> D-Fructose 1,6-bisphosphate. D-Fructose 1,6-bisphosphate + H2O <=> D-Fructose 6-phosphate + Orthophosphate (R00762, EC 3.1.3.11). Catalysed by fructose 1,6-bisphosphate aldolase/phosphatase: fbp.
L-Aspartate 4-semialdehyde + 6-Deoxy-5-ketofructose 1-phosphate <=> 2-Amino-3,7-dideoxy-D-threo-hept-6-ulosonic acid. L-Aspartate 4-semialdehyde + 6-Deoxy-5-ketofructose 1-phosphate <=> 2-Amino-3,7-dideoxy-D-threo-hept-6-ulosonic acid + Hydroxypyruvaldehyde phosphate (R08568, EC 2.2.1.10). Catalysed by fructose-bisphosphate aldolase / 2-amino-3,7-dideoxy-D-threo-hept-6-ulosonate synthase: IAE16_05120.
Indole <=> L-Tryptophan. L-Serine + Indole <=> L-Tryptophan + H2O (R00674, EC 4.2.1.20). Catalysed by tryptophan synthase alpha chain: trpA; tryptophan synthase beta chain: IAE16_02890.
S-Adenosyl-L-methionine <=> S-Adenosylmethioninamine. S-Adenosyl-L-methionine + H+ <=> S-Adenosylmethioninamine + CO2 (R00178, EC 4.1.1.50). Catalysed by S-adenosylmethionine decarboxylase: speD (IAE16_07570).
alpha-D-Glucose 6-phosphate <=> beta-D-Glucose 6-phosphate (R02739, EC 5.3.1.9). Catalysed by glucose/mannose-6-phosphate isomerase: IAE16_02910.
beta-D-Glucose 6-phosphate <=> D-Glucono-1,5-lactone 6-phosphate. beta-D-Glucose 6-phosphate + NADP+ <=> D-Glucono-1,5-lactone 6-phosphate + NADPH + H+ (R02736, EC 1.1.1.363, 1.1.1.49). Catalysed by glucose-6-phosphate 1-dehydrogenase: zwf (IAE16_05040).
6-Phospho-D-gluconate <=> D-Ribulose 5-phosphate. 6-Phospho-D-gluconate + NADP+ <=> D-Ribulose 5-phosphate + CO2 + NADPH + H+ (R01528, EC 1.1.1.44). Catalysed by 6-phosphogluconate dehydrogenase: gnd (IAE16_05045).
6-Phospho-D-gluconate <=> D-Ribulose 5-phosphate. 6-Phospho-D-gluconate + NAD+ <=> D-Ribulose 5-phosphate + CO2 + NADH + H+ (R10221, EC 1.1.1.343). Catalysed by 6-phosphogluconate dehydrogenase: gnd.
beta-D-Glucose 6-phosphate <=> D-Glucono-1,5-lactone 6-phosphate. beta-D-Glucose 6-phosphate + NAD+ <=> D-Glucono-1,5-lactone 6-phosphate + NADH + H+ (R10907, EC 1.1.1.363). Catalysed by glucose-6-phosphate 1-dehydrogenase: zwf.
alpha-D-Glucose 6-phosphate <=> beta-D-Fructose 6-phosphate (R02740, EC 5.3.1.9). Catalysed by glucose/mannose-6-phosphate isomerase: IAE16_02910.
alpha-D-Glucose 6-phosphate <=> D-Fructose 6-phosphate (R13199, EC 5.3.1.9). Catalysed by glucose/mannose-6-phosphate isomerase: IAE16_02910.
D-Glucose 6-phosphate <=> D-Fructose 6-phosphate (R00771, EC 5.3.1.9). Catalysed by glucose/mannose-6-phosphate isomerase: IAE16_02910.
Starch <=> D-Glucose 1-phosphate. Starch + Orthophosphate <=> Amylose + D-Glucose 1-phosphate (R02111, EC 2.4.1.1). Catalysed by glycogen phosphorylase: glgP (IAE16_04035), glgP (IAE16_04040); 4-alpha-glucanotransferase: malQ (IAE16_07740).
Succinate <=> Fumarate. Succinate + NAD+ <=> Fumarate + NADH + H+ (R00402, EC 1.3.1.6). Catalysed by NADH-dependent fumarate reductase subunit C: IAE16_08975.
Succinate <=> Succinyl-CoA. ATP + Succinate + CoA <=> ADP + Orthophosphate + Succinyl-CoA (R00405, EC 6.2.1.5). Catalysed by succinyl-CoA synthetase alpha subunit: sucD (IAE16_08640); succinyl-CoA synthetase beta subunit: sucC (IAE16_08645).
Fe-coproporphyrin III <=> Coproporphyrin III. Fe-coproporphyrin III + 2 H+ <=> Coproporphyrin III + Fe2+ (R11329, EC 4.99.1.9). Catalysed by protoporphyrin/coproporphyrin ferrochelatase: hemH.
Aminofructose 6-phosphate <=> Iminoerythrose 4-phosphate. Aminofructose 6-phosphate + D-Ribose 5-phosphate <=> Iminoerythrose 4-phosphate + Sedoheptulose 7-phosphate (R06590, EC 2.2.1.1). Catalysed by transketolase: tkt.
AMP <=> ADP. ATP + AMP <=> 2 ADP (R00127, EC 2.7.4.3). Catalysed by adenylate kinase: IAE16_01700.
IMP <=> 1-(5'-Phosphoribosyl)-5-formamido-4-imidazolecarboxamide. IMP + H2O <=> 1-(5'-Phosphoribosyl)-5-formamido-4-imidazolecarboxamide (R01127, EC 3.5.4.10). Catalysed by phosphoribosylaminoimidazolecarboxamide formyltransferase / IMP cyclohydrolase: purH (IAE16_08845).
Xanthosine 5'-phosphate <=> Xanthine. Xanthosine 5'-phosphate + Diphosphate <=> Xanthine + 5-Phospho-alpha-D-ribose 1-diphosphate (R02142, EC 2.4.2.8). Catalysed by hypoxanthine phosphoribosyltransferase: hpt (IAE16_09490).
Xanthosine 5'-phosphate <=> Xanthosine. Xanthosine 5'-phosphate + H2O <=> Xanthosine + Orthophosphate (R02719, EC 3.1.3.5). Catalysed by 5'/3'-nucleotidase: surE (IAE16_07555).
L-Asparagine <=> L-Aspartate. ATP + L-Aspartate + L-Glutamine + H2O <=> AMP + Diphosphate + L-Asparagine + L-Glutamate (R00578, EC 6.3.5.4). Catalysed by asparagine synthase (glutamine-hydrolysing): asnB (IAE16_07835).
Ethanol <=> Acetaldehyde. Ethanol + NAD+ <=> Acetaldehyde + NADH + H+ (R00754, EC 1.1.1.1). Catalysed by alcohol dehydrogenase: IAE16_01075.
5-Phosphoribosylamine <=> 5-Phospho-alpha-D-ribose 1-diphosphate. 5-Phosphoribosylamine + Diphosphate + L-Glutamate <=> L-Glutamine + 5-Phospho-alpha-D-ribose 1-diphosphate + H2O (R01072, EC 2.4.2.14). Catalysed by amidophosphoribosyltransferase: purF (IAE16_06140).
L-Leucine <=> 4-Methyl-2-oxopentanoate. L-Leucine + 2-Oxoglutarate <=> 4-Methyl-2-oxopentanoate + L-Glutamate (R01090, EC 2.6.1.42). Catalysed by branched-chain amino acid aminotransferase: ilvE.
Apo-[acyl-carrier protein] <=> Acyl-carrier protein. CoA + Apo-[acyl-carrier protein] <=> Adenosine 3',5'-bisphosphate + Acyl-carrier protein (R01625, EC 2.7.8.7). Catalysed by holo-[acyl-carrier protein] synthase: acpS (IAE16_08935).
N-Acetylornithine <=> N-Acetyl-L-glutamate 5-semialdehyde. N-Acetylornithine + 2-Oxoglutarate <=> N-Acetyl-L-glutamate 5-semialdehyde + L-Glutamate (R02283, EC 2.6.1.11). Catalysed by acetylornithine/N-succinyldiaminopimelate aminotransferase: IAE16_04585.
5'-Phosphoribosylglycinamide <=> 5'-Phosphoribosyl-N-formylglycinamide. 10-Formyltetrahydrofolate + 5'-Phosphoribosylglycinamide <=> Tetrahydrofolate + 5'-Phosphoribosyl-N-formylglycinamide (R04325, EC 2.1.2.2). Catalysed by phosphoribosylglycinamide formyltransferase 1: purN (IAE16_03595).
5'-Phosphoribosyl-N-formylglycinamide <=> 2-(Formamido)-N1-(5'-phosphoribosyl)acetamidine. ATP + 5'-Phosphoribosyl-N-formylglycinamide + L-Glutamine + H2O <=> ADP + Orthophosphate + 2-(Formamido)-N1-(5'-phosphoribosyl)acetamidine + L-Glutamate (R04463, EC 6.3.5.3). Catalysed by phosphoribosylformylglycinamidine synthase subunit PurS: purS (IAE16_09020); phosphoribosylformylglycinamidine synthase subunit PurQ / glutaminase: purQ; phosphoribosylformylglycinamidine synthase subunit PurL: purL (IAE16_05110).
2-(Formamido)-N1-(5'-phosphoribosyl)acetamidine <=> Aminoimidazole ribotide. ATP + 2-(Formamido)-N1-(5'-phosphoribosyl)acetamidine <=> ADP + Orthophosphate + Aminoimidazole ribotide (R04208, EC 6.3.3.1). Catalysed by phosphoribosylformylglycinamidine cyclo-ligase: purM (IAE16_08920).
1-(5'-Phosphoribosyl)-5-amino-4-(N-succinocarboxamide)-imidazole <=> 1-(5'-Phosphoribosyl)-5-amino-4-imidazolecarboxamide. 1-(5'-Phosphoribosyl)-5-amino-4-(N-succinocarboxamide)-imidazole <=> Fumarate + 1-(5'-Phosphoribosyl)-5-amino-4-imidazolecarboxamide (R04559, EC 4.3.2.2). Catalysed by adenylosuccinate lyase: purB (IAE16_06445).
1-(5'-Phosphoribosyl)-5-amino-4-imidazolecarboxamide <=> 1-(5'-Phosphoribosyl)-5-formamido-4-imidazolecarboxamide. 10-Formyltetrahydrofolate + 1-(5'-Phosphoribosyl)-5-amino-4-imidazolecarboxamide <=> Tetrahydrofolate + 1-(5'-Phosphoribosyl)-5-formamido-4-imidazolecarboxamide (R04560, EC 2.1.2.3). Catalysed by phosphoribosylaminoimidazolecarboxamide formyltransferase / IMP cyclohydrolase: purH.
UDP-glucose <=> D-Glucose 1-phosphate. UTP + D-Glucose 1-phosphate <=> Diphosphate + UDP-glucose (R00289, EC 2.7.7.9). Catalysed by UTP--glucose-1-phosphate uridylyltransferase: galU (IAE16_06330).

## Other genes on the map
plsX (IAE16_03680): phosphate acyltransferase [K03621; EC 2.3.1.274]

Name of this pathway: Biosynthesis of secondary metabolites - Pampinifervens diazotrophicum
KEGG pathway pdiz01110
Class: Pathway map

## Modules complete in this genome
Lysine biosynthesis, DAP aminotransferase pathway, aspartate => lysine (M00527)
Valine/isoleucine biosynthesis, pyruvate => valine / 2-oxobutanoate => isoleucine (M00019)
Tryptophan biosynthesis, chorismate => tryptophan (M00023)
Leucine biosynthesis, 2-oxoisovalerate => 2-oxoisocaproate (M00432)
